One subsystem of I49 (AGStecher/OMM12-Resource), a genome-scale metabolic model of Limosilactobacillus reuteri: 6 reactions and 1 gene.

- ATP + NAD → H+ + ADP + NADP in the cytosol. ATP:NAD+ 2'-phosphotransferase (EC 2.7.1.23), encoded by QQR15021_1.
- NAD + GTP → H+ + NADP + GDP in the cytosol. NAD kinase (GTP) (EC 2.7.1.23), encoded by QQR15021_1.
- NAD + dATP → H+ + NADP + dADP in the cytosol. NAD kinase (dATP) (EC 2.7.1.23), encoded by QQR15021_1.
- NAD + dGTP → H+ + NADP + dGDP in the cytosol. NAD kinase (dGTP) (EC 2.7.1.23), encoded by QQR15021_1.
- NAD + dCTP → H+ + NADP + dCDP in the cytosol. NAD kinase (dCTP) (EC 2.7.1.23), encoded by QQR15021_1.
- NAD + TTP → H+ + NADP + dTDP in the cytosol. NAD kinase (dTTP) (EC 2.7.1.23), encoded by QQR15021_1.

Subsystem: NAD phosphorylation and dephosphorylation